One subsystem of Model Exported from COBRA Toolbox (hongzhonglu/yeast_GEM_multi_omics_analysis), a genome-scale metabolic model of Saccharomyces cerevisiae S288C: 5 reactions and 2 genes.

reaction | equation | compartment | EC | gene rule | PMID
4-hydroxybenzoate formation | 4-hydroxybenzoyl-CoA + H2O => 4-hydroxybenzoate + coenzyme A + H+ | cytoplasm | - | - | -
hydroxybenzoate octaprenyltransferase | 4-hydroxybenzoate + hexaprenyl diphosphate => 3-hexaprenyl-4-hydroxybenzoic acid + diphosphate | cytoplasm | - | COQ2 [YNR041C] | -
geranylgeranyltranstransferase | geranylgeranyl diphosphate + isopentenyl diphosphate => diphosphate + pentaprenyl diphosphate | cytoplasm | - | - | -
chorismate pyruvate lyase | chorismate => 4-hydroxybenzoate + pyruvate | cytoplasm | - | - | -
NADPH2:quinone oxidoreductase | H+ + NADPH + 2 quinone <=> NADP(+) + 2 1,4-benzosemiquinone | cytoplasm | - | ZTA1 [YBR046C] | -

Subsystem: Ubiquinone and other terpenoid-quinone biosynthesis